Cardiolipin Biosynthesis CL(22:5(4Z,7Z,10Z,13Z,16Z)/20:2(11Z,14Z)/20:4(5Z,8Z,11Z,14Z)/18:2(9Z,12Z)) (SMP0247484)

Organism: Homo sapiens
Category: Metabolite Pathway / Metabolic

Description
Cardiolipin (CL) is an important component of the inner mitochondrial membrane where it constitutes about 20% of the total lipid composition. It is essential for the optimal function of numerous enzymes that are involved in mitochondrial energy metabolism (Wikipedia). Cardiolipin biosynthesis occurs mainly in the mitochondria, but there also exists an alternative synthesis route for CDP-diacylglycerol that takes place in the endoplasmic reticulum. This second route may supplement this pathway. All membrane-localized enzymes are coloured dark green in the image. First, dihydroxyacetone phosphate (or glycerone phosphate) from glycolysis is used by the cytosolic enzyme glycerol-3-phosphate dehydrogenase [NAD(+)] to synthesize sn-glycerol 3-phosphate. Second, the mitochondrial outer membrane enzyme glycerol-3-phosphate acyltransferase esterifies an acyl-group to the sn-1 position of sn-glycerol 3-phosphate to form 1-acyl-sn-glycerol 3-phosphate (lysophosphatidic acid or LPA). Third, the enzyme 1-acyl-sn-glycerol-3-phosphate acyltransferase converts LPA into phosphatidic acid (PA or 1,2-diacyl-sn-glycerol 3-phosphate) by esterifying an acyl-group to the sn-2 position of the glycerol backbone. PA is then transferred to the inner mitochondrial membrane to continue cardiolipin synthesis. Fourth, magnesium-dependent phosphatidate cytidylyltransferase catalyzes the conversion of PA into CDP-diacylglycerol. Fifth, CDP-diacylglycerol--glycerol-3-phosphate 3-phosphatidyltransferase synthesizes phosphatidylglycerophosphate (PGP). Sixth, phosphatidylglycerophosphatase and protein-tyrosine phosphatase dephosphorylates PGP to form phosphatidylglycerol (PG). Last, cardiolipin synthase catalyzes the synthesis of cardiolipin by transferring a phosphatidyl group from a second CDP-diacylglycerol to PG. It requires a divalent metal cation cofactor.

Proteins
Glycerol-3-phosphate dehydrogenase [NAD(+)], cytoplasmic (GPD1, P21695); 1-Acyl-sn-glycerol-3-phosphate acyltransferase epsilon (AGPAT5, Q9NUQ2); Phosphatidate cytidylyltransferase 2 (CDS2, O95674); CDP-diacylglycerol--glycerol-3-phosphate 3-phosphatidyltransferase, mitochondrial (PGS1, Q32NB8); Phosphatidylglycerophosphatase and protein-tyrosine phosphatase 1 (PTPMT1, Q8WUK0); Cardiolipin synthase (CRLS1, Q9UJA2); Glycerol-3-phosphate acyltransferase

Genes in the diagram
GPAM

Metabolites
CDP-DG(20:4(5Z,8Z,11Z,14Z)/18:2(9Z,12Z)); Coenzyme A; Cytidine monophosphate; Cytidine triphosphate; Dihydroxyacetone phosphate; Eicosadienoyl-CoA; Glycerol 3-phosphate; Hydrogen Ion; LysoPA(22:5(4Z,7Z,10Z,13Z,16Z)/0:0); NAD; NADH; Osbondoyl-CoA; PA(22:5(4Z,7Z,10Z,13Z,16Z)/20:2(11Z,14Z)); PG(16:0/16:0); Phosphate; Pyrophosphate; Water

Reactions among these elements
1. Dihydroxyacetone phosphate + NADH => Glycerol 3-phosphate + NAD; catalyst: Glycerol-3-phosphate dehydrogenase [NAD(+)], cytoplasmic (GPD1)
2. Osbondoyl-CoA + Glycerol 3-phosphate => Coenzyme A + LysoPA(22:5(4Z,7Z,10Z,13Z,16Z)/0:0); catalyst: Glycerol-3-phosphate acyltransferase (GPAM)

References
PMID 16678169, PMID 21173190, PMID 22409430, PMID 18238778, PMID 16460752, PMID 24549054, PMID 7772607, PMID 14702039, PMID 17974005